One subsystem of Path2Models BMID000000140642, a genome-scale metabolic model of Rothia dentocariosa (strain ATCC 17931 / CDC X599 / XDIA): 13 reactions and 11 genes.
The model assigns no subsystems; reactions are grouped by the KEGG pathway of their KEGG reaction, so a group may be only a fragment of its pathway. Arrows are two-way because the pipeline did not curate directions.

1. UTP:alpha-D-glucose-1-phosphate uridylyltransferase, EC 2.7.7.9
   H(+) + diphosphate(3-) + UDP-D-glucose(2-) <-> H(+) + UTP (3-) + alpha-D-glucose 1-phosphate(2-)  (intracellular)
   Genes: galU [HMPREF0733_10210] or MetaCyc_GHPW_213_MONOMER
   KEGG R00289

2. UTP:D-Tagatose 6-phosphate 1-phosphotransferase, EC 2.7.1.11
   2 H(+) + D-tagatose 1,6-bisphosphate + UDP <-> UTP (3-) + D-tagatofuranose 6-phosphate(2-)  (intracellular)
   Genes: HMPREF0733_RS01660 [HMPREF0733_10351]
   KEGG R03238

3. ATP:D-tagatose-6-phosphate 1-phosphotransferase, EC 2.7.1.11, 2.7.1.144, 2.7.1.145, 2.7.1.56
   H(+) + D-tagatose 1,6-bisphosphate + ADP <-> ATP + D-tagatofuranose 6-phosphate(2-)  (intracellular)
   Genes: HMPREF0733_RS01660 [HMPREF0733_10351]
   KEGG R03236

4. CTP:D-Tagatose 6-phosphate 1-phosphotransferase, EC 2.7.1.11
   2 H(+) + D-tagatose 1,6-bisphosphate + CDP <-> CTP(3-) + D-tagatofuranose 6-phosphate(2-)  (intracellular)
   Genes: HMPREF0733_RS01660 [HMPREF0733_10351]
   KEGG R03237

5. ITP:D-Tagatose 6-phosphate 1-phosphotransferase, EC 2.7.1.11
   2 H(+) + D-tagatose 1,6-bisphosphate + IDP <-> ITP(3-) + D-tagatofuranose 6-phosphate(2-)  (intracellular)
   Genes: HMPREF0733_RS01660 [HMPREF0733_10351]
   KEGG R03239

6. Stachyose fructohydrolase, EC 3.2.1.26
   stachyose + H2O <-> beta-D-fructofuranose + manninotriose  (intracellular)
   Genes: HMPREF0733_RS01600 [HMPREF0733_10340]
   KEGG R03635, R06101

7. Raffinose fructohydrolase, EC 3.2.1.26
   H2O + raffinose <-> melibiose + beta-D-fructofuranose  (intracellular)
   Genes: HMPREF0733_RS01600 [HMPREF0733_10340]
   KEGG R02410, R06100

8. sucrose glucohydrolase, EC 3.2.1.10, 3.2.1.20, 3.2.1.26, 3.2.1.48
   sucrose + H2O <-> beta-D-fructofuranose + D-glucopyranose  (intracellular)
   Genes: HMPREF0733_RS01035 [HMPREF0733_10219] or HMPREF0733_RS01040 [HMPREF0733_10220]
   KEGG R00801, R06087

9. UDP-glucose 4-epimerase, EC 5.1.3.2
   UDP-D-glucose(2-) <-> UDP-alpha-D-galactose  (intracellular)
   Genes: galE [HMPREF0733_10134] or MetaCyc_GHPW_137_MONOMER
   KEGG R00291

10. UDP-D-galactopyranose furanomutase, EC 5.4.99.9
   UDP-alpha-D-galactose <-> UDP-alpha-D-galactofuranose  (intracellular)
   Genes: MetaCyc_GHPW_51_MONOMER
   KEGG R00505

11. ATP:D-galactose 1-phosphotransferase, EC 2.7.1.6
   H(+) + alpha-D-galactose 1-phosphate(2-) + ADP <-> ATP + D-galactopyranose  (intracellular)
   Genes: HMPREF0733_RS04175 [HMPREF0733_10882]
   KEGG R01092

12. ATP:alpha-D-glucose 6-phosphotransferase, EC 2.7.1.1, 2.7.1.2
   H(+) + alpha-D-glucose 6-phosphate(2-) + ADP <-> ATP + alpha-D-glucose  (intracellular)
   Genes: ppgK [HMPREF0733_11685]
   KEGG R01786

13. alpha-D-Glucose 6-phosphate phosphohydrolase, EC 3.1.3.9
   H2O + alpha-D-glucose 6-phosphate(2-) <-> phosphate + alpha-D-glucose  (intracellular)
   Genes: ppgK [HMPREF0733_11685]
   KEGG R01788

Genes: galU, MetaCyc_GHPW_213_MONOMER, HMPREF0733_RS01660, HMPREF0733_RS01600, galE, MetaCyc_GHPW_137_MONOMER, HMPREF0733_RS04175, HMPREF0733_RS01035, HMPREF0733_RS01040, ppgK, MetaCyc_GHPW_51_MONOMER

Subsystem: Galactose metabolism